One subsystem of AGORA2 Enterococcus faecalis 599, a genome-scale metabolic model of Enterococcus faecalis 599, version 2.01: 9 reactions and 15 genes.

reaction | equation | compartment | EC | gene rule | PMID
2-Hydroxybutyrate:NAD+ Oxidoreductase | 2-Hydroxybutyrate + Nicotinamide adenine dinucleotide ⇌ 2-Oxobutanoate + proton + Nicotinamide adenine dinucleotide - reduced | cytosol | 1.1.1.27 | WP_002358635.1 or WP_002356251.1 or HMPREF1327_RS07360 or HMPREF1327_RS05705 | -
2-Oxobutanoate formate lyase | 2-Oxobutanoate + Coenzyme A → Formate + Propanoyl-CoA | cytosol | 2.3.1.54 | HMPREF1327_RS14295 | -
Phosphate acetyltransferase | hydrogenphosphate + Propanoyl-CoA → Coenzyme A + Propanoyl phosphate | cytosol | 2.3.1.8 | HMPREF1327_RS04560 or WP_002355836.1 | -
Propionate kinase | ADP + Propanoyl phosphate ⇌ ATP + Propionate | cytosol | 2.7.2.1 | HMPREF1327_RS12680 or WP_002357064.1 | -
S 2 Methyl 3 oxopropanoyl CoA pyruvate carboxyltransferase | (S)-methylmalonyl-CoA(5-) + Pyruvate ⇌ Oxaloacetate + Propanoyl-CoA | cytosol | - | HMPREF1327_RS13795 or WP_002357411.1 | -
Malonyl CoA pyruvate carboxytransferase | Malonyl-CoA + Pyruvate ⇌ Acetyl-CoA + Oxaloacetate | cytosol | - | WP_002357411.1 or HMPREF1327_RS13795 | -
Acetoacetyl Coenzyme A:Acetate Coa-Transferase | Acetoacetate + ATP + Coenzyme A → Acetoacetyl-CoA + AMP + Diphosphate | cytosol | 6.2.1.16 | HMPREF1327_RS11880 and unknown gene | -
ATP:branched-chain-fatty-acid 1-phosphotransferase | ATP + proton + Isobutyrate, 2-Methylpropanoate ⇌ 2-Methylpropanoyl phosphate + ADP | cytosol | - | WP_002385384.1 | -
3-Oxopropanoate:NADP+ oxidoreductase (decarboxylating, CoA-acetylating) | Coenzyme A + 3-oxopropanoate + Nicotinamide adenine dinucleotide phosphate ⇌ proton + Malonyl-CoA + Nicotinamide adenine dinucleotide phosphate - reduced | cytosol | - | HMPREF1327_RS06310 or WP_002381968.1 | -

Subsystem: Propanoate metabolism